Arginine and proline metabolism in an organism or community that the file does not name
Subsystem of CP012831 (sDiegoMart/coralme), a genome-scale metabolic model of an organism or community that the file does not name. It holds 33 reactions and 36 genes.
The model file names no subsystems; reactions are grouped by the subsystem or pathway that their identifiers have in BiGG, VMH, KEGG or MetaCyc, so a group may be only a fragment of its pathway.

- H2O + N2-Acetyl-L-ornithine → Acetate + Ornithine in the cytosol. Acetylornithine deacetylase (EC 3.5.1.14, 3.5.1.16, 2.3.1.1, 2.3.1.35), encoded by G_PA14_68770 or G_PA14_57210. Rhea 15941, 15942; KEGG R00669; MetaNetX MNXR95377.
- Ornithine + Carbamoyl phosphate ⇌ Phosphate + H+ + L-Citrulline in the cytosol. Ornithine carbamoyltransferase (EC 2.1.3.3), encoded by G_PA14_18610 and G_PA14_68340. Rhea 19513, 19514; KEGG R01398; MetaNetX MNXR102137.
- ATP + L-Aspartate + L-Citrulline → H+ + AMP + Diphosphate + N(omega)-(L-Arginino)succinate in the cytosol. Argininosuccinate synthase (EC 6.3.4.5), encoded by G_PA14_18740. Rhea 10932, 10933; KEGG R01954; MetaNetX MNXR138060.
- N(omega)-(L-Arginino)succinate ⇌ Fumarate + L-Arginine in the cytosol. Argininosuccinate lyase (EC 4.3.2.1), encoded by G_PA14_69500. Rhea 24020, 24021; KEGG R01086; MetaNetX MNXR138059.
- H+ + L-Arginine → CO2 + Agmatine in the cytosol. Arginine decarboxylase (EC 4.1.1.19), encoded by G_PA14_63990. Rhea 17641, 17642; KEGG R00566; MetaNetX MNXR95940.
- Pyruvate + L-Arginine ⇌ L-Alanine + 2-Oxoarginine in the cytosol. L Arginine pyruvate transaminase (EC 2.6.1.84), encoded by G_PA14_65770. Rhea 13833, 13834; KEGG R08197; MetaNetX MNXR96038.
- Succinyl-CoA + L-Arginine → H+ + CoA + N2-Succinyl-L-arginine in the cytosol. Arginine succinyltransferase (EC 2.3.1.109), encoded by G_PA14_52690 and G_PA14_52700. Rhea 15185, 15186; KEGG R00832; MetaNetX MNXR96115.
- 2 H2O + 2 H+ + N2-Succinyl-L-arginine → 2 Ammonium + CO2 + N2-Succinyl-L-ornithine in the cytosol. Succinylarginine dihydrolase (EC 3.5.3.23), encoded by G_PA14_52660. Rhea 19533, 19534; KEGG R04189; MetaNetX MNXR104239.
- 2-Oxoglutarate + N2-Succinyl-L-ornithine → L-Glutamate + N2-Succinyl-L-glutamate 5-semialdehyde in the cytosol. Succinylornithine transaminase (EC 2.6.1.81, 2.6.1.11, 2.6.1.17), encoded by G_PA14_52720. Rhea 16953, 16954; KEGG R04217; MetaNetX MNXR104477.
- L-Glutamate + Acetyl-CoA → H+ + CoA + N-Acetyl-L-glutamate in the cytosol. N-acetylglutamate synthase (EC 2.3.1.1, 2.3.1.35), encoded by G_PA14_68740 or G_PA14_57210. Rhea 24292, 24293; KEGG R00259; MetaNetX MNXR95259.
- ATP + N-Acetyl-L-glutamate → ADP + N-Acetyl-L-glutamyl 5-phosphate in the cytosol. Acetylglutamate kinase (EC 2.7.2.8), encoded by G_PA14_70280. Rhea 14629, 14630; KEGG R02649; MetaNetX MNXR95256.
- Phosphate + NADP+ + N-Acetyl-L-glutamate 5-semialdehyde ⇌ H+ + NADPH + N-Acetyl-L-glutamyl 5-phosphate in the cytosol. N-acetyl-g-glutamyl-phosphate reductase (EC 1.2.1.38), encoded by G_PA14_08480. Rhea 21588, 21589; KEGG R03443; MetaNetX MNXR95530.
- 2-Oxoglutarate + N2-Acetyl-L-ornithine ⇌ L-Glutamate + N-Acetyl-L-glutamate 5-semialdehyde in the cytosol. Acetylornithine transaminase (EC 2.6.1.11, 2.6.1.17), encoded by G_PA14_52720. Rhea 18049, 18050; KEGG R02283; MetaNetX MNXR95388.
- H2O + N-Acetyl-L-glutamate 5-semialdehyde → Acetate + L-Glutamate 5-semialdehyde in the cytosol. N-acetylornithine deacetylase (EC 3.5.1.16), encoded by G_PA14_68770 or G_PA14_71180. Rhea 30503, 30504; MetaNetX MNXR101860.
- L-Glutamate 5-semialdehyde → H2O + H+ + 1-Pyrroline-5-carboxylate in the cytosol. L-glutamate 5-semialdehyde dehydratase (spontaneous), encoded by G_PA_s0001. Rhea 28234, 28235; KEGG R03314; MetaNetX MNXR99897.
- 2 H+ + NADPH + 1-Pyrroline-5-carboxylate → NADP+ + L-Proline in the cytosol. Pyrroline-5-carboxylate reductase (EC 1.5.1.2), encoded by G_PA14_05150. Rhea 14109, 14110; KEGG R01251; MetaNetX MNXR102302.
- ATP + L-Glutamate → ADP + L-Glutamate 5-phosphate in the cytosol. Glutamate 5-kinase (EC 2.7.2.11), encoded by G_PA14_60420. Rhea 14877, 14878; KEGG R00239; MetaNetX MNXR100277.
- H+ + NADPH + L-Glutamate 5-phosphate → Phosphate + NADP+ + L-Glutamate 5-semialdehyde in the cytosol. Glutamate-5-semialdehyde dehydrogenase (EC 1.2.1.41), encoded by G_PA14_12010. Rhea 19541, 19542; KEGG R03313; MetaNetX MNXR99896.
- L-Glutamate + 2-keto-4-methylthiobutyrate → 2-Oxoglutarate + L-Methionine in the cytosol. 2-keto-4-methylthiobutyrate transamination (EC 2.6.1.5, 2.6.1.57, 2.6.1.-), encoded by G_PA14_14940. Rhea 25796, 25797; KEGG R07396; MetaNetX MNXR95923.
- 2-Oxoglutarate + 4-Aminobutanoate → L-Glutamate + Succinic semialdehyde in the cytosol. 4-aminobutyrate transaminase (EC 2.6.1.19, 2.6.1.22), encoded by G_PA14_03450. Rhea 23352, 23353; KEGG R01648; MetaNetX MNXR95186.
- H2O + NADP+ + Succinic semialdehyde → 2 H+ + NADPH + Succinate in the cytosol. Succinate-semialdehyde dehydrogenase (NADP) (EC 1.2.1.16, 1.2.1.79, 1.2.1.20), encoded by G_PA14_03430. Rhea 13213, 13214; KEGG R00714; MetaNetX MNXR104541.
- 2-Oxoglutarate + Putrescine → L-Glutamate + 4-Aminobutanal in the cytosol. Putrescine Transaminase (EC 2.6.1.29, 2.6.1.82, 2.6.1.-), encoded by G_PA14_03900. Rhea 23816, 23817; KEGG R01155; MetaNetX MNXR103337.
- H2O + NAD+ + 4-Aminobutanal → 2 H+ + NADH + 4-Aminobutanoate in the cytosol. Aminobutyraldehyde dehydrogenase (EC 1.2.1.-, 1.2.1.19, 1.2.1.3, 1.2.1.54), encoded by G_PA14_70140 or G_PA14_35880. Rhea 19105, 19106; KEGG R02549; MetaNetX MNXR95191.
- H2O + NAD+ + N2-Succinyl-L-glutamate 5-semialdehyde → 2 H+ + NADH + N2-Succinyl-L-glutamate in the cytosol. Succinylglutamic semialdehyde dehydrogenase (EC 1.2.1.71), encoded by G_PA14_52670. Rhea 10812, 10813; KEGG R05049; MetaNetX MNXR104368.
- H2O + N2-Succinyl-L-glutamate → L-Glutamate + Succinate in the cytosol. Succinylglutamate desuccinylase (EC 3.5.1.96), encoded by G_PA14_52630. Rhea 15169, 15170; KEGG R00411; MetaNetX MNXR104362.
- H2O + L-Arginine → Ornithine + Urea in the cytosol. L-Arginine amidinohydrolase (EC 3.5.3.17, 3.5.3.8, 3.5.3.7), encoded by G_PA14_46070.
- Ornithine → Ammonium + L-Proline in the cytosol. Ornithine cyclodeaminase (EC 4.3.1.12, 1.4.1.-), encoded by G_PA14_14020. Rhea 24368, 24369; KEGG R00671; MetaNetX MNXR102218.
- H+ + Ornithine → CO2 + Putrescine in the cytosol. Ornithine Decarboxylase (EC 4.1.1.17), encoded by G_PA14_58630. Rhea 22964, 22965; KEGG R00670; MetaNetX MNXR102209.
- H2O + L-Prolinylglycine → Glycine + L-Proline in the cytosol. Aminopeptidase (pro-gly) (EC 3.4.11.1, 3.4.11.2), encoded by G_PA14_14470 or G_PA14_24270. Rhea 28799, 28800; MetaNetX MNXR95829.
- H2O + NAD+ + 4-Guanidinobutanal → 2 H+ + NADH + 4 Guanidinobutanoate in the cytosol. 4 Guanidinobutanoate (EC 1.2.1.54, 1.2.1.-), encoded by G_PA14_70140. Rhea 14381, 14382; KEGG R03177; MetaNetX MNXR100083.
- H2O + 4 Guanidinobutanoate → 4-Aminobutanoate + Urea in the cytosol. 4-Guanidinobutanoate amidinohydrolase (EC 3.5.3.7), encoded by G_PA14_46070. Rhea 19501, 19502; KEGG R01990; MetaNetX MNXR100467.
- 5-Methylthio-5-deoxy-D-ribose 1-phosphate ⇌ 5-Methylthio-5-deoxy-D-ribulose 1-phosphate in the cytosol. 5-methylthioribose-1-phosphate isomerase (EC 5.3.1.23), encoded by G_PA14_23250. Rhea 19989, 19990; KEGG R04420; MetaNetX MNXR101759.
- 2 ATP + H2O + Bicarbonate + L-Glutamine → 2 ADP + L-Glutamate + Phosphate + 2 H+ + Carbamoyl phosphate in the cytosol. Carbamoyl-phosphate synthase (glutamine-hydrolysing) (EC 6.3.5.5), encoded by G_PA14_62910 and G_PA14_62930. Rhea 18633, 18634; KEGG R00575; MetaNetX MNXR96485.